AGORA2 Enterococcus faecalis B69486: Urea cycle
Organism: Enterococcus faecalis B69486
4 reactions and 1 gene.

1. L-Glutamate 5-Semialdehyde Dehydratase (Spontaneous) (G5SADs)
   L-Glutamate 5-semialdehyde => 1-Pyrroline-5-carboxylate + Water + proton  (cytosol)

2. ornithine carbamoyltransferase (OCBT), EC 2.1.3.3
   Carbamoyl phosphate + Ornithine <=> L-citrulline + proton + hydrogenphosphate  (cytosol)
   Genes: 1151189.3.2697_21.peg

3. Ornithine Decarboxylase (ORNDC), EC 4.1.1.17
   proton + Ornithine => Carbon dioxide + Putrescine  (cytosol)

4. Spermidine Synthase (SPMS), EC 2.5.1.16
   S-Adenosylmethioninamine + Putrescine => 5-Methylthioadenosine + proton + Spermidine  (cytosol)